Organism: Escherichia coli (strain ATCC 8739 / DSM 1576 / Crooks)
Category: Metabolite Pathway / Metabolic

Description
Phospholipids are membrane components in E. coli. The major phospholipids of E. coli are phosphatidylethanolamine, phosphatidylglycerol, and cardiolipin. All phospholipids contain sn-glycerol-3-phosphate esterified with fatty acids at the sn-1 and sn-2 positions. The reaction starts from a glycerone phosphate (dihydroxyacetone phosphate) produced in glycolysis. The glycerone phosphate is transformed into an sn-glycerol 3-phosphate (glycerol 3 phosphate) by NADPH-driven glycerol-3-phosphate dehydrogenase. sn-Glycerol 3-phosphate is transformed to a 1-acyl-sn-glycerol 3-phosphate (lysophosphatidic acid). This can be achieved by an sn-glycerol-3-phosphate acyltransferase that interacts either with a long-chain acyl-CoA or with an acyl-[acp]. The 1-acyl-sn-glycerol 3-phosphate is transformed into a 1,2-diacyl-sn-glycerol 3-phosphate (phosphatidic acid) through a 1-acylglycerol-3-phosphate O-acyltransferase. This compound is then converted into a CPD-diacylglycerol through a CTP phosphatidate cytididyltransferase. CPD-diacylglycerol can be transformed either into an L-1-phosphatidylserine or an L-1-phosphatidylglycerol-phosphate through a phosphatidylserine synthase or a phosphatidylglycerophosphate synthase, respectively. The L-1-phosphatidylserine transforms into L-1-phosphatidylethanolamine through a phosphatidylserine decarboxylase. On the other hand, L-1-phosphatidylglycerol-phosphate gets transformed into an L-1-phosphatidyl-glycerol through a phosphatidylglycerophosphatase. These 2 products combine to produce a cardiolipin and an ethanolamine. The L-1 phosphatidyl-glycerol can also interact with cardiolipin synthase resulting in a glycerol and a cardiolipin.

References
PMID 8041620, PMID 9278503, PMID 16738553, PMID 10074094, PMID 6251087, PMID 6997313, PMID 1557036, PMID 2995358, PMID 2002065, PMID 9205837, PMID 3042771, PMID 7610040, PMID 3003065, PMID 8195097, PMID 9097040, PMID 2846511, PMID 8940025

Pathway: Cardiolipin Biosynthesis CL(15:0cyclo/19:iso/15:0cyclo/19:iso) (SMP0668818)